Biosynthesis of secondary metabolites - Streptacidiphilus sp. P02-A3a (part 3 of 3)
KEGG pathway strh01110
Organism: Streptacidiphilus sp. P02-A3a (Prokaryotes > Bacteria > Actinomycetota > Streptacidiphilus)
The steps and any description are KEGG's general ones. This genome's genes are matched to them by orthology.

Further reactions:
Phosphatidate <=> 1-Acyl-sn-glycerol 3-phosphate. Phosphatidate + CoA <=> 1-Acyl-sn-glycerol 3-phosphate + Acyl-CoA (R02241, EC 2.3.1.51). Catalysed by 1-acyl-sn-glycerol-3-phosphate acyltransferase: GXP74_10085, GXP74_36925.
Phosphatidylcholine <=> 1,2-Diacyl-sn-glycerol. Phosphatidylcholine + H2O <=> 1,2-Diacyl-sn-glycerol + Choline phosphate (R01312, EC 3.1.4.3). Catalysed by phospholipase C: GXP74_07815, GXP74_07860, GXP74_08915, GXP74_09510, GXP74_16165, GXP74_26295, GXP74_27380, GXP74_29065, GXP74_29075.
Phosphatidylethanolamine <=> 1,2-Diacyl-sn-glycerol. Phosphatidylethanolamine + H2O <=> 1,2-Diacyl-sn-glycerol + Ethanolamine phosphate (R02052, EC 3.1.4.3). Catalysed by phospholipase C: GXP74_07815, GXP74_07860, GXP74_08915, GXP74_09510, GXP74_16165, GXP74_26295, GXP74_27380, GXP74_29065, GXP74_29075.
ADP <=> ATP. ATP + NDP <=> ADP + Nucleoside triphosphate (R00331, EC 2.7.4.6). Catalysed by nucleoside-diphosphate kinase: ndk (GXP74_07770).
L-Ornithine <=> L-Glutamate 5-semialdehyde. L-Ornithine + 2-Oxoglutarate <=> L-Glutamate 5-semialdehyde + L-Glutamate (R00667, EC 2.6.1.13). Catalysed by ornithine--oxo-acid transaminase: GXP74_14435.
L-Glutamate 5-semialdehyde <=> L-Glutamyl 5-phosphate. L-Glutamate 5-semialdehyde + Orthophosphate + NADP+ <=> L-Glutamyl 5-phosphate + NADPH + H+ (R03313, EC 1.2.1.41). Catalysed by glutamate-5-semialdehyde dehydrogenase: GXP74_07910.
N-Acetyl-L-glutamate 5-semialdehyde <=> N-Acetyl-L-glutamate 5-phosphate. N-Acetyl-L-glutamate 5-semialdehyde + Orthophosphate + NADP+ <=> N-Acetyl-L-glutamate 5-phosphate + NADPH + H+ (R03443, EC 1.2.1.38). Catalysed by N-acetyl-gamma-glutamyl-phosphate reductase: GXP74_13840.
L-Ornithine <=> Putrescine. L-Ornithine <=> Putrescine + CO2 (R00670, EC 4.1.1.17). Catalysed by ornithine decarboxylase: GXP74_33660.
N-Methylputrescine <=> 1-Methylpyrrolinium. N-Methylputrescine + Oxygen + H+ <=> 1-Methylpyrrolinium + Hydrogen peroxide + Ammonia (R04027, EC 1.4.3.21). Catalysed by primary-amine oxidase: GXP74_27065.
S-Adenosylmethioninamine + Putrescine <=> Spermidine. S-Adenosylmethioninamine + Putrescine <=> 5'-Methylthioadenosine + Spermidine (R01920, EC 2.5.1.16). Catalysed by spermidine synthase: GXP74_38915.
sn-Glycerol 3-phosphate <=> Glycerone phosphate. sn-Glycerol 3-phosphate + NAD+ <=> Glycerone phosphate + NADH + H+ (R00842, EC 1.1.1.94). Catalysed by glycerol-3-phosphate dehydrogenase (NAD(P)+): GXP74_33105.
sn-Glycerol 3-phosphate <=> Glycerone phosphate. sn-Glycerol 3-phosphate + NADP+ <=> Glycerone phosphate + NADPH + H+ (R00844, EC 1.1.1.94). Catalysed by glycerol-3-phosphate dehydrogenase (NAD(P)+): GXP74_33105.
sn-Glycerol 3-phosphate <=> Glycerone phosphate. sn-Glycerol 3-phosphate + FAD <=> Glycerone phosphate + FADH2 (R00848, EC 1.1.5.3). Catalysed by glycerol-3-phosphate dehydrogenase: GXP74_16325, GXP74_24040, GXP74_35000.
D-Ribulose 5-phosphate <=> D-Xylulose 5-phosphate (R01529, EC 5.1.3.1). Catalysed by ribulose-phosphate 3-epimerase: rpe (GXP74_11550).
2-Polyprenyl-6-methoxy-1,4-benzoquinone <=> 2-Polyprenyl-3-methyl-6-methoxy-1,4-benzoquinone. 2-Polyprenyl-6-methoxy-1,4-benzoquinone + S-Adenosyl-L-methionine <=> 2-Polyprenyl-3-methyl-6-methoxy-1,4-benzoquinone + S-Adenosyl-L-homocysteine (R08774). Catalysed by demethylmenaquinone methyltransferase / 2-methoxy-6-polyprenyl-1,4-benzoquinol methylase: GXP74_04180.
D-Fructose 6-phosphate <=> D-Fructose 1,6-bisphosphate. ATP + D-Fructose 6-phosphate <=> ADP + D-Fructose 1,6-bisphosphate (R00756, EC 2.7.1.11). Catalysed by ATP-dependent phosphofructokinase / diphosphate-dependent phosphofructokinase: GXP74_10100, GXP74_12740, GXP74_33075.
D-Fructose 1,6-bisphosphate <=> Glycerone phosphate + D-Glyceraldehyde 3-phosphate (R01068, EC 4.1.2.13). Catalysed by fructose-bisphosphate aldolase, class II: GXP74_12860, fbaA (GXP74_38890).
D-Glyceraldehyde 3-phosphate <=> Glycerone phosphate (R01015, EC 5.3.1.1). Catalysed by triosephosphate isomerase (TIM): GXP74_31185.
D-Glyceraldehyde 3-phosphate <=> 3-Phospho-D-glyceroyl phosphate. D-Glyceraldehyde 3-phosphate + Orthophosphate + NAD+ <=> 3-Phospho-D-glyceroyl phosphate + NADH + H+ (R01061, EC 1.2.1.12). Catalysed by glyceraldehyde 3-phosphate dehydrogenase (phosphorylating): GXP74_22570, gap (GXP74_31195).
D-Glyceraldehyde 3-phosphate + D-Fructose 6-phosphate <=> D-Erythrose 4-phosphate + D-Xylulose 5-phosphate. D-Fructose 6-phosphate + D-Glyceraldehyde 3-phosphate <=> D-Erythrose 4-phosphate + D-Xylulose 5-phosphate (R01067, EC 2.2.1.1). Catalysed by transketolase: GXP74_03290, GXP74_06740, GXP74_19640, GXP74_21720, GXP74_31120.
D-Glyceraldehyde 3-phosphate + Sedoheptulose 7-phosphate <=> D-Xylulose 5-phosphate + D-Ribose 5-phosphate. Sedoheptulose 7-phosphate + D-Glyceraldehyde 3-phosphate <=> D-Ribose 5-phosphate + D-Xylulose 5-phosphate (R01641, EC 2.2.1.1). Catalysed by transketolase: GXP74_03290, GXP74_06740, GXP74_19640, GXP74_21720, GXP74_31120.
D-Ribose 5-phosphate <=> 5-Phospho-alpha-D-ribose 1-diphosphate. ATP + D-Ribose 5-phosphate <=> AMP + 5-Phospho-alpha-D-ribose 1-diphosphate (R01049, EC 2.7.6.1). Catalysed by ribose-phosphate pyrophosphokinase: GXP74_35785.
D-Ribose 5-phosphate <=> D-Ribulose 5-phosphate (R01056, EC 5.3.1.6). Catalysed by ribose 5-phosphate isomerase B: GXP74_07580.
D-Glyceraldehyde 3-phosphate + Sedoheptulose 7-phosphate <=> D-Erythrose 4-phosphate + D-Fructose 6-phosphate. Sedoheptulose 7-phosphate + D-Glyceraldehyde 3-phosphate <=> D-Erythrose 4-phosphate + D-Fructose 6-phosphate (R08575, EC 2.2.1.2). Catalysed by transaldolase: tal (GXP74_31125).
D-Fructose 6-phosphate <=> D-Fructose 1,6-bisphosphate. D-Fructose 1,6-bisphosphate + H2O <=> D-Fructose 6-phosphate + Orthophosphate (R00762, EC 3.1.3.11). Catalysed by fructose-1,6-bisphosphatase II: glpX (GXP74_05020).
D-Fructose 6-phosphate <=> D-Fructose 1,6-bisphosphate. Diphosphate + D-Fructose 6-phosphate <=> Orthophosphate + D-Fructose 1,6-bisphosphate (R00764, EC 2.7.1.90). Catalysed by ATP-dependent phosphofructokinase / diphosphate-dependent phosphofructokinase: GXP74_10100, GXP74_12740, GXP74_33075.
NDP-2-amino-4-oxo-2,6-dideoxy-D-galactose <=> NDP-2-amino-2,6-dideoxy-D-galactose (R11433). Catalysed by NDP-hexose 4-ketoreductase: GXP74_05430.
2-Oxoadipate <=> Glutaryl-CoA. 2-Oxoadipate + CoA + NAD+ <=> Glutaryl-CoA + CO2 + NADH + H+ (R01933, EC 1.2.1.-). Catalysed by dihydrolipoyl dehydrogenase: lpdA; 2-oxoglutarate dehydrogenase E2 component (dihydrolipoamide succinyltransferase): GXP74_18160.
Glutaryl-CoA <=> Crotonoyl-CoA. Glutaryl-CoA + Electron-transferring flavoprotein <=> Crotonoyl-CoA + Reduced electron-transferring flavoprotein + CO2 (R02488, EC 1.3.8.6). Catalysed by glutaryl-CoA dehydrogenase: GXP74_30490.
Deacetylcephalosporin C <=> Cephalosporin C. Cephalosporin C + H2O <=> Deacetylcephalosporin C + Acetate (R03062, EC 3.1.1.41). Catalysed by cephalosporin-C deacetylase: GXP74_26430, GXP74_26715.
Cephalosporin C <=> (7R)-7-(5-Carboxy-5-oxopentanoyl)aminocephalosporinate. Cephalosporin C + H2O + Oxygen <=> (7R)-7-(5-Carboxy-5-oxopentanoyl)aminocephalosporinate + Ammonia + Hydrogen peroxide (R07400, EC 1.4.3.3). Catalysed by D-amino-acid oxidase: GXP74_15605.
Validamycin A <=> Validamycin B. Validamycin A + 2-Oxoglutarate + Oxygen <=> Validamycin B + Succinate + CO2 (R11340, EC 1.14.11.52). Catalysed by validamycin A dioxygenase: GXP74_22190.
Indole <=> L-Tryptophan. L-Serine + Indole <=> L-Tryptophan + H2O (R00674, EC 4.2.1.20). Catalysed by tryptophan synthase alpha chain: GXP74_10515; tryptophan synthase beta chain: trpB.
Agmatine <=> N-Carbamoylputrescine. Agmatine + H2O <=> N-Carbamoylputrescine + Ammonia (R01416, EC 3.5.3.12). Catalysed by agmatine deiminase: GXP74_10880.
Propanoyl-CoA <=> (S)-Methylmalonyl-CoA. ATP + Propanoyl-CoA + HCO3- <=> ADP + Orthophosphate + (S)-Methylmalonyl-CoA (R01859, EC 6.4.1.3). Catalysed by acetyl-CoA/propionyl-CoA/long-chain acyl-CoA carboxylase, biotin carboxylase, biotin carboxyl carrier protein: GXP74_05780; propionyl-CoA/long-chain acyl-CoA carboxylase carboxyl transferase subunit: GXP74_05805; acyl-CoA carboxylase epsilon subunit: GXP74_05800.
Prephenate <=> 3-(4-Hydroxyphenyl)pyruvate. Prephenate + NAD+ <=> 3-(4-Hydroxyphenyl)pyruvate + CO2 + NADH + H+ (R01728, EC 1.3.1.12). Catalysed by prephenate dehydrogenase: GXP74_26080, GXP74_30130.
Isocitrate <=> Oxalosuccinate. Isocitrate + NADP+ <=> Oxalosuccinate + NADPH + H+ (R01899, EC 1.1.1.42). Catalysed by isocitrate dehydrogenase: GXP74_25685.
Oxalosuccinate <=> 2-Oxoglutarate. Oxalosuccinate <=> 2-Oxoglutarate + CO2 (R00268, EC 1.1.1.42). Catalysed by isocitrate dehydrogenase: GXP74_25685.
(S)-Malate <=> Fumarate. (S)-Malate <=> Fumarate + H2O (R01082, EC 4.2.1.2). Catalysed by fumarate hydratase, class I: GXP74_05005; fumarate hydratase, class II: GXP74_04995.
D-Glucose 1-phosphate <=> alpha-D-Glucose 6-phosphate (R00959, EC 5.4.2.2). Catalysed by phosphoglucomutase: GXP74_15455.
alpha-D-Glucose 6-phosphate <=> beta-D-Glucose 6-phosphate (R02739, EC 5.3.1.9). Catalysed by glucose-6-phosphate isomerase: pgi (GXP74_24450).
beta-D-Glucose 6-phosphate <=> D-Glucono-1,5-lactone 6-phosphate. beta-D-Glucose 6-phosphate + NADP+ <=> D-Glucono-1,5-lactone 6-phosphate + NADPH + H+ (R02736, EC 1.1.1.363, 1.1.1.49). Catalysed by glucose-6-phosphate 1-dehydrogenase: GXP74_23700, GXP74_31130.
D-Glucono-1,5-lactone 6-phosphate <=> 6-Phospho-D-gluconate. D-Glucono-1,5-lactone 6-phosphate + H2O <=> 6-Phospho-D-gluconate (R02035, EC 3.1.1.31). Catalysed by 6-phosphogluconolactonase: pgl (GXP74_31140); 6-phosphogluconolactonase: GXP74_13550, GXP74_14700.
6-Phospho-D-gluconate <=> D-Ribulose 5-phosphate. 6-Phospho-D-gluconate + NADP+ <=> D-Ribulose 5-phosphate + CO2 + NADPH + H+ (R01528, EC 1.1.1.44). Catalysed by 6-phosphogluconate dehydrogenase: gnd (GXP74_00015).
6-Phospho-D-gluconate <=> D-Ribulose 5-phosphate. 6-Phospho-D-gluconate + NAD+ <=> D-Ribulose 5-phosphate + CO2 + NADH + H+ (R10221, EC 1.1.1.343). Catalysed by 6-phosphogluconate dehydrogenase: gnd.
beta-D-Glucose 6-phosphate <=> D-Glucono-1,5-lactone 6-phosphate. beta-D-Glucose 6-phosphate + NAD+ <=> D-Glucono-1,5-lactone 6-phosphate + NADH + H+ (R10907, EC 1.1.1.363). Catalysed by glucose-6-phosphate 1-dehydrogenase: GXP74_23700, GXP74_31130.
alpha-D-Glucose 6-phosphate <=> beta-D-Fructose 6-phosphate (R02740, EC 5.3.1.9). Catalysed by glucose-6-phosphate isomerase: pgi.
alpha-D-Glucose 6-phosphate <=> D-Fructose 6-phosphate (R13199, EC 5.3.1.9). Catalysed by glucose-6-phosphate isomerase: pgi.
D-Glucose 1-phosphate <=> D-Glucose 6-phosphate (R08639, EC 5.4.2.2). Catalysed by phosphoglucomutase: GXP74_15455.
D-Glucose 6-phosphate <=> D-Glucose. ATP + D-Glucose <=> ADP + D-Glucose 6-phosphate (R00299, EC 2.7.1.2). Catalysed by glucokinase: GXP74_03750, GXP74_10065, GXP74_11205, GXP74_25810, GXP74_26395.
D-Gluconic acid <=> 6-Phospho-D-gluconate. ATP + D-Gluconic acid <=> ADP + 6-Phospho-D-gluconate (R01737, EC 2.7.1.12). Catalysed by gluconokinase: GXP74_13590, GXP74_14705.
D-Glucose 6-phosphate <=> D-Fructose 6-phosphate (R00771, EC 5.3.1.9). Catalysed by glucose-6-phosphate isomerase: pgi.
D-Glucose 6-phosphate <=> 1D-myo-Inositol 3-phosphate (R07324, EC 5.5.1.4). Catalysed by myo-inositol-1-phosphate synthase: GXP74_39925.
1D-myo-Inositol 3-phosphate <=> myo-Inositol. 1D-myo-Inositol 3-phosphate + H2O <=> myo-Inositol + Orthophosphate (R01187, EC 3.1.3.25). Catalysed by myo-inositol-1(or 4)-monophosphatase: GXP74_16780, GXP74_31930.
Starch <=> D-Glucose 1-phosphate. Starch + Orthophosphate <=> Amylose + D-Glucose 1-phosphate (R02111, EC 2.4.1.1). Catalysed by glycogen phosphorylase: GXP74_33795; 4-alpha-glucanotransferase: malQ (GXP74_07540), malQ (GXP74_26560).
Starch <=> Maltose + Dextrin. Starch <=> Dextrin + Maltose (R02112, EC 3.2.1.1). Catalysed by alpha-amylase: GXP74_15970, GXP74_26640; maltose alpha-D-glucosyltransferase / alpha-amylase: treS (GXP74_33805).
Maltodextrin <=> Maltose. Maltodextrin + H2O <=> Maltose (R11262, EC 3.2.1.1). Catalysed by alpha-amylase: GXP74_15970, GXP74_26640; maltose alpha-D-glucosyltransferase / alpha-amylase: treS.
alpha,alpha-Trehalose <=> D-Glucose. alpha,alpha-Trehalose + Orthophosphate <=> D-Glucose + beta-D-Glucose 1-phosphate (R02727, EC 2.4.1.64). Catalysed by alpha,alpha-trehalose phosphorylase: GXP74_15715.
O-Succinyl-L-homoserine <=> Succinate + L-Cystathionine. O-Succinyl-L-homoserine + L-Cysteine <=> L-Cystathionine + Succinate (R03260, EC 2.5.1.48). Catalysed by cystathionine gamma-synthase: GXP74_04725.
Succinate <=> Succinyl-CoA. ATP + Succinate + CoA <=> ADP + Orthophosphate + Succinyl-CoA (R00405, EC 6.2.1.5). Catalysed by succinyl-CoA synthetase alpha subunit: sucD (GXP74_34840); succinyl-CoA synthetase beta subunit: sucC (GXP74_34845).
Succinate <=> Fumarate. Quinone + Succinate <=> Hydroquinone + Fumarate (R02164, EC 1.3.5.1). Catalysed by succinate dehydrogenase flavoprotein subunit: GXP74_05110, GXP74_19315, GXP74_34685; succinate dehydrogenase iron-sulfur subunit: GXP74_05105, GXP74_19310, GXP74_34690; succinate dehydrogenase cytochrome b subunit: GXP74_19320, sdhC (GXP74_34675); succinate dehydrogenase membrane anchor subunit: GXP74_34680.
L-Threonine <=> Glycine. L-Threonine <=> Glycine + Acetaldehyde (R00751, EC 4.1.2.48). Catalysed by threonine aldolase: GXP74_11410.
L-Threonine <=> 2-Oxobutanoate. L-Threonine <=> 2-Oxobutanoate + Ammonia (R00996, EC 4.3.1.19). Catalysed by threonine dehydratase: GXP74_03980, GXP74_04735.
dTDP-3-amino-2,3,6-trideoxy-4-keto-D-glucose <=> dTDP-3-amino-2,3,6-trideoxy-C-methyl-D-erythro-hexopyranos-4-ulose. dTDP-3-amino-2,3,6-trideoxy-4-keto-D-glucose + S-Adenosyl-L-methionine <=> dTDP-3-amino-2,3,6-trideoxy-C-methyl-D-erythro-hexopyranos-4-ulose + S-Adenosyl-L-homocysteine (R06627). Catalysed by methylation protein EvaC: GXP74_25465.
dTDP-4-oxo-alpha-D-xylose <=> dTDP-4-oxo-2-deoxy-alpha-D-pentos-2-ene. dTDP-4-oxo-alpha-D-xylose <=> dTDP-4-oxo-2-deoxy-alpha-D-pentos-2-ene + H2O (R11473, EC 4.2.1.-). Catalysed by dTDP-4-oxo-alpha-D-xylose 2,3-dehydratase: GXP74_22430.
Penicillin <=> 6-Aminopenicillanate. Penicillin + H2O <=> Carboxylate + 6-Aminopenicillanate (R02170, EC 3.5.1.11). Catalysed by penicillin G amidase: GXP74_36215.
Penicillin <=> Penicilloic acid. Penicillin + H2O <=> Penicilloic acid (R06363, EC 3.5.2.6). Catalysed by beta-lactamase class A: bla (GXP74_18710).
Fe-coproporphyrin III <=> Coproporphyrin III. Fe-coproporphyrin III + 2 H+ <=> Coproporphyrin III + Fe2+ (R11329, EC 4.99.1.9). Catalysed by protoporphyrin/coproporphyrin ferrochelatase: GXP74_31935.
Aminofructose 6-phosphate <=> Iminoerythrose 4-phosphate. Aminofructose 6-phosphate + D-Ribose 5-phosphate <=> Iminoerythrose 4-phosphate + Sedoheptulose 7-phosphate (R06590, EC 2.2.1.1). Catalysed by transketolase: GXP74_03290, GXP74_06740, GXP74_19640, GXP74_21720, GXP74_31120.
Cadaverine <=> 5-Aminopentanal. Cadaverine + H2O + Oxygen <=> 5-Aminopentanal + Ammonia + Hydrogen peroxide (R06740, EC 1.4.3.21). Catalysed by primary-amine oxidase: GXP74_27065.
AMP <=> ADP. ATP + AMP <=> 2 ADP (R00127, EC 2.7.4.3). Catalysed by adenylate kinase: GXP74_35200.
IMP <=> 1-(5'-Phosphoribosyl)-5-formamido-4-imidazolecarboxamide. IMP + H2O <=> 1-(5'-Phosphoribosyl)-5-formamido-4-imidazolecarboxamide (R01127, EC 3.5.4.10). Catalysed by phosphoribosylaminoimidazolecarboxamide formyltransferase / IMP cyclohydrolase: GXP74_21985, purH (GXP74_34815).
IMP <=> Xanthosine 5'-phosphate. IMP + NAD+ + H2O <=> Xanthosine 5'-phosphate + NADH + H+ (R01130, EC 1.1.1.205). Catalysed by IMP dehydrogenase: GXP74_35010, guaB (GXP74_35015).
Xanthosine 5'-phosphate <=> Xanthine. Xanthosine 5'-phosphate + Diphosphate <=> Xanthine + 5-Phospho-alpha-D-ribose 1-diphosphate (R02142, EC 2.4.2.8). Catalysed by hypoxanthine phosphoribosyltransferase: hpt (GXP74_03625).
Xanthosine 5'-phosphate <=> Xanthosine. Xanthosine 5'-phosphate + H2O <=> Xanthosine + Orthophosphate (R02719, EC 3.1.3.5). Catalysed by 5'-nucleotidase: GXP74_06590.
Xanthosine <=> Xanthine. Xanthosine + Orthophosphate <=> Xanthine + alpha-D-Ribose 1-phosphate (R02297, EC 2.4.2.1). Catalysed by purine-nucleoside phosphorylase: GXP74_05735.
Sulfate <=> Adenylyl sulfate. ATP + Sulfate <=> Diphosphate + Adenylyl sulfate (R00529, EC 2.7.7.4). Catalysed by sulfate adenylyltransferase subunit 1: GXP74_10705; sulfate adenylyltransferase subunit 2: cysD (GXP74_10710).
L-Asparagine <=> L-Aspartate. ATP + L-Aspartate + L-Glutamine + H2O <=> AMP + Diphosphate + L-Asparagine + L-Glutamate (R00578, EC 6.3.5.4). Catalysed by asparagine synthase (glutamine-hydrolysing): GXP74_09580, asnB (GXP74_15660).
Ethanol <=> Acetaldehyde. Ethanol + NADP+ <=> Acetaldehyde + NADPH + H+ (R00746, EC 1.1.1.2). Catalysed by alcohol dehydrogenase (NADP+): GXP74_24975.
Ethanol <=> Acetaldehyde. Ethanol + NAD+ <=> Acetaldehyde + NADH + H+ (R00754, EC 1.1.1.1). Catalysed by S-(hydroxymethyl)glutathione dehydrogenase / alcohol dehydrogenase: GXP74_08930, GXP74_09285; alcohol dehydrogenase, propanol-preferring: adhP (GXP74_19075), GXP74_24780.
5-Phosphoribosylamine <=> 5-Phospho-alpha-D-ribose 1-diphosphate. 5-Phosphoribosylamine + Diphosphate + L-Glutamate <=> L-Glutamine + 5-Phospho-alpha-D-ribose 1-diphosphate + H2O (R01072, EC 2.4.2.14). Catalysed by amidophosphoribosyltransferase: GXP74_38745.
L-Leucine <=> 4-Methyl-2-oxopentanoate. L-Leucine + 2-Oxoglutarate <=> 4-Methyl-2-oxopentanoate + L-Glutamate (R01090, EC 2.6.1.42). Catalysed by branched-chain amino acid aminotransferase: GXP74_13945, GXP74_33255.
Butanoyl-CoA <=> Crotonoyl-CoA. Butanoyl-CoA + FAD <=> FADH2 + Crotonoyl-CoA (R01175, EC 1.3.8.7). Catalysed by acyl-CoA dehydrogenase: GXP74_14515, GXP74_17610, GXP74_29850.
alpha-D-Glucose <=> beta-D-Glucose (R01602, EC 5.1.3.3). Catalysed by aldose 1-epimerase: GXP74_04560, GXP74_18970, GXP74_38905.
beta-D-Glucose <=> beta-D-Glucose 6-phosphate. ATP + beta-D-Glucose <=> ADP + beta-D-Glucose 6-phosphate (R01600, EC 2.7.1.2). Catalysed by glucokinase: GXP74_03750, GXP74_10065, GXP74_11205, GXP74_25810, GXP74_26395.
beta-D-Glucose <=> beta-D-Glucose 6-phosphate. Polyphosphate + beta-D-Glucose <=> Polyphosphate + beta-D-Glucose 6-phosphate (R02187, EC 2.7.1.63). Catalysed by polyphosphate glucokinase: GXP74_05050.
Apo-[acyl-carrier protein] <=> Acyl-carrier protein. CoA + Apo-[acyl-carrier protein] <=> Adenosine 3',5'-bisphosphate + Acyl-carrier protein (R01625, EC 2.7.8.7). Catalysed by holo-[acyl-carrier protein] synthase: GXP74_35110.
alpha-D-Glucose <=> alpha-D-Glucose 6-phosphate. ATP + alpha-D-Glucose <=> ADP + alpha-D-Glucose 6-phosphate (R01786, EC 2.7.1.2). Catalysed by glucokinase: GXP74_03750, GXP74_10065, GXP74_11205, GXP74_25810, GXP74_26395.
alpha-D-Glucose <=> alpha-D-Glucose 6-phosphate. Polyphosphate + alpha-D-Glucose <=> Polyphosphate + alpha-D-Glucose 6-phosphate (R02189, EC 2.7.1.63). Catalysed by polyphosphate glucokinase: GXP74_05050.
N-Acetylornithine <=> N-Acetyl-L-glutamate 5-semialdehyde. N-Acetylornithine + 2-Oxoglutarate <=> N-Acetyl-L-glutamate 5-semialdehyde + L-Glutamate (R02283, EC 2.6.1.11). Catalysed by acetylornithine/N-succinyldiaminopimelate aminotransferase: GXP74_13855.
Prunasin <=> Mandelonitrile. Prunasin + H2O <=> Mandelonitrile + D-Glucose (R02558, EC 3.2.1.21). Catalysed by beta-glucosidase: GXP74_08205, GXP74_14950, GXP74_17760; beta-glucosidase: GXP74_06725, GXP74_06895, GXP74_24175, GXP74_31485.
Prunasin <=> Amygdalin. Prunasin + D-Glucose <=> Amygdalin + H2O (R02985, EC 3.2.1.21). Catalysed by beta-glucosidase: GXP74_08205, GXP74_14950, GXP74_17760; beta-glucosidase: GXP74_06725, GXP74_06895, GXP74_24175, GXP74_31485.
(S)-3-Hydroxybutanoyl-CoA <=> Crotonoyl-CoA. (S)-3-Hydroxybutanoyl-CoA <=> Crotonoyl-CoA + H2O (R03026, EC 4.2.1.17). Catalysed by enoyl-CoA hydratase: GXP74_33710.
(S)-2-Methylbutanoyl-CoA <=> 2-Methylbut-2-enoyl-CoA. (S)-2-Methylbutanoyl-CoA + Acceptor <=> 2-Methylbut-2-enoyl-CoA + Reduced acceptor (R03172, EC 1.3.8.5, 1.3.8.7). Catalysed by acyl-CoA dehydrogenase: GXP74_14515, GXP74_17610, GXP74_29850; short-chain 2-methylacyl-CoA dehydrogenase: GXP74_06940.
Links (S)-2-Methylbutanoyl-CoA and CoA. (S)-2-Methylbutanoyl-CoA + Enzyme N6-(dihydrolipoyl)lysine <=> CoA + [Dihydrolipoyllysine-residue (2-methylpropanoyl)transferase] S-(2-methylbutanoyl)dihydrolipoyllysine (R03174, EC 2.3.1.168). Catalysed by 2-oxoisovalerate dehydrogenase E2 component (dihydrolipoyl transacylase): GXP74_00210, GXP74_39250.
(S,S)-Butane-2,3-diol <=> (S)-Acetoin. (S,S)-Butane-2,3-diol + NAD+ <=> (S)-Acetoin + NADH + H+ (R03707, EC 1.1.1.76). Catalysed by meso-butanediol dehydrogenase / (S,S)-butanediol dehydrogenase / diacetyl reductase: GXP74_25935.
5-Phosphoribosylamine <=> 5'-Phosphoribosylglycinamide. ATP + 5-Phosphoribosylamine + Glycine <=> ADP + Orthophosphate + 5'-Phosphoribosylglycinamide (R04144, EC 6.3.4.13). Catalysed by phosphoribosylamine---glycine ligase: purD (GXP74_38815).
5'-Phosphoribosylglycinamide <=> 5'-Phosphoribosyl-N-formylglycinamide. 10-Formyltetrahydrofolate + 5'-Phosphoribosylglycinamide <=> Tetrahydrofolate + 5'-Phosphoribosyl-N-formylglycinamide (R04325, EC 2.1.2.2). Catalysed by phosphoribosylglycinamide formyltransferase 1: GXP74_34820.
5'-Phosphoribosyl-N-formylglycinamide <=> 2-(Formamido)-N1-(5'-phosphoribosyl)acetamidine. ATP + 5'-Phosphoribosyl-N-formylglycinamide + L-Glutamine + H2O <=> ADP + Orthophosphate + 2-(Formamido)-N1-(5'-phosphoribosyl)acetamidine + L-Glutamate (R04463, EC 6.3.5.3). Catalysed by phosphoribosylformylglycinamidine synthase subunit PurS: purS (GXP74_38780); phosphoribosylformylglycinamidine synthase subunit PurQ / glutaminase: purQ; phosphoribosylformylglycinamidine synthase subunit PurL: purL (GXP74_38770).
2-(Formamido)-N1-(5'-phosphoribosyl)acetamidine <=> Aminoimidazole ribotide. ATP + 2-(Formamido)-N1-(5'-phosphoribosyl)acetamidine <=> ADP + Orthophosphate + Aminoimidazole ribotide (R04208, EC 6.3.3.1). Catalysed by phosphoribosylformylglycinamidine cyclo-ligase: GXP74_38740.
Aminoimidazole ribotide <=> 5-Carboxyamino-1-(5-phospho-D-ribosyl)imidazole. ATP + Aminoimidazole ribotide + HCO3- <=> ADP + Orthophosphate + 5-Carboxyamino-1-(5-phospho-D-ribosyl)imidazole (R07404, EC 6.3.4.18). Catalysed by 5-(carboxyamino)imidazole ribonucleotide synthase: GXP74_05900.
5-Carboxyamino-1-(5-phospho-D-ribosyl)imidazole <=> 1-(5-Phospho-D-ribosyl)-5-amino-4-imidazolecarboxylate (R07405, EC 5.4.99.18). Catalysed by 5-(carboxyamino)imidazole ribonucleotide mutase: purE (GXP74_05905).
1-(5-Phospho-D-ribosyl)-5-amino-4-imidazolecarboxylate <=> 1-(5'-Phosphoribosyl)-5-amino-4-(N-succinocarboxamide)-imidazole. ATP + 1-(5-Phospho-D-ribosyl)-5-amino-4-imidazolecarboxylate + L-Aspartate <=> ADP + Orthophosphate + 1-(5'-Phosphoribosyl)-5-amino-4-(N-succinocarboxamide)-imidazole (R04591, EC 6.3.2.6). Catalysed by phosphoribosylaminoimidazole-succinocarboxamide synthase: GXP74_38800.
1-(5'-Phosphoribosyl)-5-amino-4-(N-succinocarboxamide)-imidazole <=> 1-(5'-Phosphoribosyl)-5-amino-4-imidazolecarboxamide. 1-(5'-Phosphoribosyl)-5-amino-4-(N-succinocarboxamide)-imidazole <=> Fumarate + 1-(5'-Phosphoribosyl)-5-amino-4-imidazolecarboxamide (R04559, EC 4.3.2.2). Catalysed by adenylosuccinate lyase: GXP74_15395.
1-(5'-Phosphoribosyl)-5-amino-4-imidazolecarboxamide <=> 1-(5'-Phosphoribosyl)-5-formamido-4-imidazolecarboxamide. 10-Formyltetrahydrofolate + 1-(5'-Phosphoribosyl)-5-amino-4-imidazolecarboxamide <=> Tetrahydrofolate + 1-(5'-Phosphoribosyl)-5-formamido-4-imidazolecarboxamide (R04560, EC 2.1.2.3). Catalysed by phosphoribosylaminoimidazolecarboxamide formyltransferase / IMP cyclohydrolase: GXP74_21985, purH.
(2S,3S)-3-Hydroxy-2-methylbutanoyl-CoA <=> 2-Methylbut-2-enoyl-CoA. (2S,3S)-3-Hydroxy-2-methylbutanoyl-CoA <=> 2-Methylbut-2-enoyl-CoA + H2O (R04204, EC 4.2.1.17). Catalysed by enoyl-CoA hydratase: GXP74_33710.
2-Octaprenyl-6-methoxy-1,4-benzoquinone <=> 2-Octaprenyl-3-methyl-6-methoxy-1,4-benzoquinone. 2-Octaprenyl-6-methoxy-1,4-benzoquinone + S-Adenosyl-L-methionine <=> 2-Octaprenyl-3-methyl-6-methoxy-1,4-benzoquinone + S-Adenosyl-L-homocysteine (R04990). Catalysed by demethylmenaquinone methyltransferase / 2-methoxy-6-polyprenyl-1,4-benzoquinol methylase: GXP74_04180.
3,5-Dihydroxy-phenylglycine <=> 3,5-Dihydroxyphenylglyoxylate. 3,5-Dihydroxy-phenylglycine + 2-Oxoglutarate <=> 3,5-Dihydroxyphenylglyoxylate + L-Glutamate (R06634, EC 2.6.1.103). Catalysed by (S)-3,5-dihydroxyphenylglycine transaminase: GXP74_22690, GXP74_26135.
Diplopterol <=> Squalene. Squalene + H2O <=> Diplopterol (R07323, EC 4.2.1.129). Catalysed by squalene-hopene/tetraprenyl-beta-curcumene cyclase: shc (GXP74_14415).
Butanoyl-CoA <=> Crotonoyl-CoA. Butanoyl-CoA + NADP+ <=> Crotonoyl-CoA + NADPH + H+ (R09738, EC 1.3.1.86). Catalysed by crotonyl-CoA reductase: ccrA (GXP74_30635).
dTDP-6-deoxy-beta-L-talose <=> dTDP-L-rhamnose (R10279, EC 5.1.3.25). Catalysed by dTDP-L-rhamnose 4-epimerase: GXP74_29470.
meso-2,3-Butanediol <=> (R)-Acetoin. meso-2,3-Butanediol + NAD+ <=> (R)-Acetoin + NADH + H+ (R10505, EC 1.1.1.-). Catalysed by meso-butanediol dehydrogenase / (S,S)-butanediol dehydrogenase / diacetyl reductase: GXP74_25935.
Very-long-chain acyl-CoA <=> Very-long-chain alpha-carboxyacyl-CoA. ATP + Very-long-chain acyl-CoA + HCO3- <=> ADP + Orthophosphate + Very-long-chain alpha-carboxyacyl-CoA (R13256, EC 6.4.1.-). Catalysed by acetyl-CoA/propionyl-CoA/long-chain acyl-CoA carboxylase, biotin carboxylase, biotin carboxyl carrier protein: GXP74_05780; propionyl-CoA/long-chain acyl-CoA carboxylase carboxyl transferase subunit: GXP74_05805; acyl-CoA carboxylase epsilon subunit: GXP74_05800.
Valienol 1-phosphate <=> GDP-valienol. GTP + Valienol 1-phosphate <=> Diphosphate + GDP-valienol (R11402, EC 2.7.7.91). Catalysed by valienol-1-phosphate guanylyltransferase: GXP74_26590.
Calcidiol <=> Vitamin D3. Vitamin D3 + Oxygen + 2 Reduced ferredoxin + 2 H+ <=> Calcidiol + 2 Oxidized ferredoxin + H2O (R11458, EC 1.14.15.22). Catalysed by vitamin D 1,25-hydroxylase: GXP74_28480.
Links Very-long-chain acyl-[acyl-carrier protein] and Very-long-chain trans-2-enoyl-[acyl-carrier protein]. Very-long-chain acyl-[acyl-carrier protein] + NAD+ <=> Very-long-chain trans-2-enoyl-[acyl-carrier protein] + NADH + H+ (R13265, EC 1.3.1.118). Catalysed by meromycolic acid enoyl-[acyl-carrier protein] reductase: fabI.
UDP-glucose <=> D-Glucose 1-phosphate. UTP + D-Glucose 1-phosphate <=> Diphosphate + UDP-glucose (R00289, EC 2.7.7.9). Catalysed by UTP--glucose-1-phosphate uridylyltransferase: GXP74_04070, GXP74_36200.
D-Fructose <=> D-Fructose 6-phosphate. ATP + D-Fructose <=> ADP + D-Fructose 6-phosphate (R00760, EC 2.7.1.4). Catalysed by fructokinase: GXP74_11615.
Sucrose <=> D-Fructose. Sucrose + H2O <=> D-Fructose + D-Glucose (R00801, EC 3.2.1.20). Catalysed by alpha-glucosidase: GXP74_11300, GXP74_24425, GXP74_24665, GXP74_26635.
UDP-glucose <=> alpha,alpha'-Trehalose 6-phosphate. UDP-glucose + alpha-D-Glucose 6-phosphate <=> UDP + alpha,alpha'-Trehalose 6-phosphate (R02737, EC 2.4.1.15). Catalysed by trehalose 6-phosphate synthase: GXP74_03790.
alpha,alpha'-Trehalose 6-phosphate <=> alpha,alpha-Trehalose. alpha,alpha'-Trehalose 6-phosphate + H2O <=> alpha,alpha-Trehalose + Orthophosphate (R02778, EC 3.1.3.12). Catalysed by trehalose 6-phosphate phosphatase: otsB (GXP74_03780).
(S)-3-Methyl-2-oxopentanoic acid + Enzyme N6-(lipoyl)lysine <=> [Dihydrolipoyllysine-residue (2-methylpropanoyl)transferase] S-(2-methylbutanoyl)dihydrolipoyllysine + CO2 (R04225, EC 1.2.4.4). Catalysed by 2-oxoisovalerate dehydrogenase E1 component subunit alpha: pdhA (GXP74_00220), pdhA (GXP74_39240); 2-oxoisovalerate dehydrogenase E1 component subunit beta: GXP74_00215, GXP74_39245.
Prephytoene diphosphate <=> all-trans-Phytoene + Diphosphate (R07270, EC 2.5.1.32). Catalysed by 15-cis-phytoene synthase: hpnD.
Enzyme N6-(dihydrolipoyl)lysine + NAD+ <=> Enzyme N6-(lipoyl)lysine + NADH + H+ (R07618, EC 1.8.1.4). Catalysed by dihydrolipoyl dehydrogenase: lpdA.
Long-chain acyl-[acyl-carrier protein] + NAD+ <=> Long-chain trans-2-enoyl-[acyl-carrier protein] + NADH + H+ (R13261, EC 1.3.1.118). Catalysed by meromycolic acid enoyl-[acyl-carrier protein] reductase: fabI.

Other genes on the map:
GXP74_23250: nitric oxide synthase oxygenase [K00491; EC 1.14.14.47]
GXP74_38950: nitric oxide synthase oxygenase [K00491; EC 1.14.14.47]
GXP74_08335: pyruvate, phosphate dikinase [K01006; EC 2.7.9.1]
egtC (GXP74_23630): ergothioneine biosynthesis protein EgtC [K07008; EC 3.5.1.118]
GXP74_27150: SidA/IucD/PvdA family monooxygenase [K10531; EC 1.14.13.195, 1.14.13.196]
GXP74_27545: peptidase C45 [K19200]
GXP74_20075: flavin reductase family protein [K21297; EC 1.5.1.36]
GXP74_21290: flavin reductase family protein [K21297; EC 1.5.1.36]

Modules complete in this genome:
Valine/isoleucine biosynthesis, pyruvate => valine / 2-oxobutanoate => isoleucine (M00019)
C10-C20 isoprenoid biosynthesis, bacteria (M00364)
C10-C20 isoprenoid biosynthesis, archaea (M00365)
Histidine biosynthesis, PRPP => histidine (M00026)
Pantothenate biosynthesis, valine/L-aspartate => pantothenate (M00119)
Threonine biosynthesis, aspartate => homoserine => threonine (M00018)
C5 isoprenoid biosynthesis, non-mevalonate pathway (M00096)
Leucine biosynthesis, 2-oxoisovalerate => 2-oxoisocaproate (M00432)
Acarbose biosynthesis, sedoheptulopyranose-7P => acarbose (M00814)
Siroheme biosynthesis, glutamyl-tRNA => siroheme (M00846)
dTDP-L-Rha biosynthesis, Glc-1P => dTDP-L-Rha (M00793)
Ornithine-ammonia cycle (M00978)

Related pathways:
Glycolysis / Gluconeogenesis; Citrate cycle (TCA cycle); Pentose phosphate pathway; Ascorbate and aldarate metabolism; Steroid biosynthesis; Ubiquinone and other terpenoid-quinone biosynthesis; Arginine biosynthesis; Purine metabolism; Alanine, aspartate and glutamate metabolism; Tetracycline biosynthesis; Glycine, serine and threonine metabolism; Monobactam biosynthesis; Cysteine and methionine metabolism; Valine, leucine and isoleucine degradation; Valine, leucine and isoleucine biosynthesis; Lysine biosynthesis; Penicillin and cephalosporin biosynthesis; Carbapenem biosynthesis; Histidine metabolism; Tryptophan metabolism; Phenylalanine, tyrosine and tryptophan biosynthesis; Novobiocin biosynthesis; Phenazine biosynthesis; Cyanoamino acid metabolism; Starch and sucrose metabolism; Streptomycin biosynthesis; Polyketide sugar unit biosynthesis; Acarbose and validamycin biosynthesis; Glycerophospholipid metabolism; alpha-Linolenic acid metabolism; Glyoxylate and dicarboxylate metabolism; Butanoate metabolism; Riboflavin metabolism; Pantothenate and CoA biosynthesis; Porphyrin metabolism; Terpenoid backbone biosynthesis; Carotenoid biosynthesis; Sesquiterpenoid and triterpenoid biosynthesis; Biosynthesis of various other secondary metabolites; Biosynthesis of various antibiotics; Biosynthesis of various plant secondary metabolites; Biosynthesis of ansamycins; Type I polyketide structures; Biosynthesis of vancomycin group antibiotics; Biosynthesis of type II polyketide backbone; Biosynthesis of type II polyketide products; Biosynthesis of enediyne antibiotics
